Organism: Bos taurus
Category: Metabolic

Summary
A triglyceride (TG, triacylglycerol, TAG, or triacylglyceride) is an ester derived from glycerol and three fatty acids. Triglycerides are the main constituents of body fat in humans and other animals, as well as vegetable fat. They are also present in the blood to enable the bidirectional transference of adipose fat and blood glucose from the liver, and are a major component of human skin oils (Wikipedia). De novo biosynthesis of triglycerides is also known as the phosphatidic acid pathway, and it is mainly associated with the liver and adipose tissue. All membrane-localized enzymes are coloured dark green in the image. First, dihydroxyacetone phosphate (or glycerone phosphate) from glycolysis is used by the cytosolic enzyme glycerol-3-phosphate dehydrogenase [NAD(+)] to synthesize sn-glycerol 3-phosphate. Second, the mitochondrial outer membrane enzyme glycerol-3-phosphate acyltransferase esterifies an acyl-group to the sn-1 position of sn-glycerol 3-phosphate to form 1-acyl-sn-glycerol 3-phosphate (lysophosphatidic acid or LPA). The next three steps are localized to the endoplasmic reticulum membrane. The enzyme 1-acyl-sn-glycerol-3-phosphate acyltransferase converts LPA into phosphatidic acid (1,2-diacyl-sn-glycerol 3-phosphate) by esterifying an acyl-group to the sn-2 position of the glycerol backbone. Next, magnesium-dependent phosphatidate phosphatase catalyzes the conversion of phosphatidic acid into diacylglycerol. Last, the enzyme diacylglycerol O-acyltransferase synthesizes triacylglycerol from diacylglycerol and a fatty acyl-CoA.

Reactions and transport
1. NADH + Dihydroxyacetone phosphate + Hydrogen Ion => NAD + Glycerol 3-phosphate; catalysed by Glycerol-3-phosphate dehydrogenase [NAD(+)], cytoplasmic (GPD1)
2. Meadoyl-CoA + Glycerol 3-phosphate => Coenzyme A + LPA(20:3(5Z,8Z,11Z)/0:0); catalysed by Dihydroxyacetone phosphate acyltransferase (GNPAT)
3. Transport: LPA(20:3(5Z,8Z,11Z)/0:0) [Mitochondrial Outer Membrane] => LPA(20:3(5Z,8Z,11Z)/0:0) [Endoplasmic Reticulum Membrane]
4. Arachidonyl-CoA + LPA(20:3(5Z,8Z,11Z)/0:0) => Coenzyme A + PA(20:3(5Z,8Z,11Z)/20:4(5Z,8Z,11Z,14Z)); catalysed by 1-acyl-sn-glycerol-3-phosphate acyltransferase alpha (AGPAT1)
5. PA(20:3(5Z,8Z,11Z)/20:4(5Z,8Z,11Z,14Z)) + Water => DG(20:3(5Z,8Z,11Z)/20:4(5Z,8Z,11Z,14Z)/0:0) + Phosphate; catalysed by Lipin 1 (LPIN1)
6. DG(20:3(5Z,8Z,11Z)/20:4(5Z,8Z,11Z,14Z)/0:0) + Docosanoyl-CoA => Coenzyme A + TG(20:3(5Z,8Z,11Z)/20:4(5Z,8Z,11Z,14Z)/22:0); catalysed by Diacylglycerol O-acyltransferase 1 (DGAT1)

Linked pathways
Glycolysis via Dihydroxyacetone phosphate

Proteins
Glycerol-3-phosphate dehydrogenase [NAD(+)], cytoplasmic (GPD1, Q5EA88); Dihydroxyacetone phosphate acyltransferase (GNPAT, A4IF87); Lipin 1 (LPIN1, E1BPE8); Diacylglycerol O-acyltransferase 1 (DGAT1, Q8MK44); 1-acyl-sn-glycerol-3-phosphate acyltransferase alpha (AGPAT1, Q95JH2)

Metabolites
Arachidonyl-CoA; Coenzyme A; DG(20:3(5Z,8Z,11Z)/20:4(5Z,8Z,11Z,14Z)/0:0); Dihydroxyacetone phosphate; Docosanoyl-CoA; Glycerol 3-phosphate; Hydrogen Ion; LPA(20:3(5Z,8Z,11Z)/0:0); Meadoyl-CoA; NAD; NADH; PA(20:3(5Z,8Z,11Z)/20:4(5Z,8Z,11Z,14Z)); Phosphate; TG(20:3(5Z,8Z,11Z)/20:4(5Z,8Z,11Z,14Z)/22:0); Water

Pathway: De Novo Triacylglycerol Biosynthesis TG(20:3(5Z,8Z,11Z)/20:4(5Z,8Z,11Z,14Z)/22:0) (SMP0076621, PW077637)